Organism: Homo sapiens
Category: Metabolite Pathway / Metabolic

Description
A triglyceride (TG, triacylglycerol, TAG, or triacylglyceride) is an ester derived from glycerol and three fatty acids. Triglycerides are the main constituents of body fat in humans and other animals, as well as vegetable fat. They are also present in the blood to enable the bidirectional transference of adipose fat and blood glucose from the liver, and are a major component of human skin oils. (Wikipedia) De novo biosynthesis of triglycerides is also known as the phosphatidic acid pathway, and it is mainly associated with the liver and adipose tissue. All membrane-localized enzymes are coloured dark green in the image. First, dihydroxyacetone phosphate (or glycerone phosphate) from glycolysis is used by the cytosolic enzyme glycerol-3-phosphate dehydrogenase [NAD(+)] to synthesize sn-glycerol 3-phosphate. Second, the mitochondrial outer membrane enzyme glycerol-3-phosphate acyltransferase esterifies an acyl-group to the sn-1 position of sn-glycerol 3-phosphate to form 1-acyl-sn-glycerol 3-phosphate (lysophosphatidic acid or LPA). The next three steps are localized to the endoplasmic reticulum membrane. The enzyme 1-acyl-sn-glycerol-3-phosphate acyltransferase converts LPA into phosphatidic acid (1,2-diacyl-sn-glycerol 3-phosphate) by esterifying an acyl-group to the sn-2 position of the glycerol backbone. Next, magnesium-dependent phosphatidate phosphatase catalyzes the conversion of phosphatidic acid into diacylglycerol. Last, the enzyme diacylglycerol O-acyltransferase synthesizes triacylglycerol from diacylglycerol and a fatty acyl-CoA.

Steps
1. NADH + Dihydroxyacetone phosphate + Hydrogen Ion => NAD + Glycerol 3-phosphate; enzyme: Glycerol-3-phosphate dehydrogenase [NAD(+)], cytoplasmic (GPD1)
2. Tetradecanoyl-CoA + Glycerol 3-phosphate => Coenzyme A + LPA(14:0/0:0); enzyme: Glycerol-3-phosphate acyltransferase 1, mitochondrial (GPAM)
3. Pentadecanoyl-CoA + LPA(14:0/0:0) => Coenzyme A + PA(14:0/15:0); enzyme: 1-acyl-sn-glycerol-3-phosphate acyltransferase alpha (AGPAT1)
4. Water + PA(14:0/15:0) => DG(14:0/15:0/0:0) + Phosphate; enzyme: Phosphatidate phosphatase LPIN1 (LPIN1)
5. Gondoyl-CoA + DG(14:0/15:0/0:0) => Coenzyme A + TG(14:0/15:0/20:1(11Z)); enzyme: Diacylglycerol O-acyltransferase 1 (DGAT1)

Linked pathways
Glycolysis via Dihydroxyacetone phosphate

Proteins
Glycerol-3-phosphate acyltransferase 1, mitochondrial (GPAM, Q9HCL2); Glycerol-3-phosphate dehydrogenase [NAD(+)], cytoplasmic (GPD1, P21695); 1-acyl-sn-glycerol-3-phosphate acyltransferase alpha (AGPAT1, Q99943); Diacylglycerol O-acyltransferase 1 (DGAT1, O75907); Phosphatidate phosphatase LPIN1 (LPIN1, Q14693)

Metabolites
Coenzyme A; DG(14:0/15:0/0:0); Dihydroxyacetone phosphate; Glycerol 3-phosphate; Gondoyl-CoA; Hydrogen Ion; LPA(14:0/0:0); NAD; NADH; PA(14:0/15:0); Pentadecanoyl-CoA; Phosphate; TG(14:0/15:0/20:1(11Z)); Tetradecanoyl-CoA; Water

References
PMID 18238778, PMID 21873652, PMID 16214399, PMID 8944226, PMID 24549054, PMID 7772607, PMID 14702039, PMID 17974005

Pathway: De Novo Triacylglycerol Biosynthesis TG(14:0/15:0/20:1(11Z)) (SMP0016232, PW017107)